BV (cumbof/muODE): sucrose degradation II (sucrose synthase)
Organism: an organism or community that the file does not name
12 reactions and 5 genes.

- ATP + D-Fructose → H+ + ADP + D-fructose-6-phosphate in the cytosol. ATP:D-fructose 6-phosphotransferase (EC 2.7.1.1, 2.7.1.2), encoded by CP000139_1_198.
- D-glucose-6-phosphate ⇌ D-fructose-6-phosphate in the cytosol. D-glucose-6-phosphate aldose-ketose-isomerase (EC 5.3.1.9), encoded by CP000139_1_1124 or CP000139_1_1827 or CP000139_1_4136.
- beta-D-Glucose 6-phosphate ⇌ D-fructose-6-phosphate in the cytosol. beta-D-Glucose 6-phosphate ketol-isomerase (EC 5.3.1.9), encoded by CP000139_1_1124 or CP000139_1_1827 or CP000139_1_4136.
- Glucose-1-phosphate ⇌ D-glucose-6-phosphate in the cytosol. alpha-D-Glucose 1-phosphate 1,6-phosphomutase (EC 5.4.2.2), encoded by CP000139_1_3836.
- D-glucose-6-phosphate ⇌ beta-D-Glucose 6-phosphate in the cytosol. alpha-D-Glucose 6-phosphate ketol-isomerase (EC 5.3.1.9), encoded by CP000139_1_1124 or CP000139_1_1827 or CP000139_1_4136.
- Glucose-1-phosphate ⇌ beta-D-Glucose 6-phosphate in the cytosol. alpha-D-glucose 1,6-phosphomutase (EC 5.4.2.2), encoded by CP000139_1_3836.
- Ribose 1-phosphate ⇌ ribose-5-phosphate in the cytosol. D-Ribose 1,5-phosphomutase (EC 5.4.2.2), encoded by CP000139_1_3836.
- alpha-D-Hexose 1-phosphate ⇌ alpha-D-Hexose 6-phosphate in the cytosol. alpha-D-Hexose 1-phosphate 1,6-phosphomutase (EC 5.4.2.2), encoded by CP000139_1_3836.
- ATP + D-Fructose → H+ + ADP + 6-O-phosphonato-beta-D-fructofuranose in the cytosol. ATP:D-fructose 6-phosphotransferase (EC 2.7.1.1, 2.7.1.2), encoded by CP000139_1_198.
- 6-O-phosphonato-alpha-D-glucopyranose ⇌ 6-O-phosphonato-beta-D-fructofuranose in the cytosol. alpha-D-Glucose 6-phosphate ketol-isomerase (EC 5.3.1.9), encoded by CP000139_1_1124 or CP000139_1_1827 or CP000139_1_4136.
- Ribose 1-phosphate ⇌ alpha-D-Ribose 5-phosphate in the cytosol. D-Ribose 1,5-phosphomutase (EC 5.4.2.2), encoded by CP000139_1_3836.
- ATP + FRUCTOSE → H+ + ADP + 6-O-phosphonato-beta-D-fructofuranose in the cytosol. ATP:D-fructose 6-phosphotransferase (EC 2.7.1.1, 2.7.1.2), encoded by CP000139_1_198.